Lactobacillus parabuchneri strain FAM23165 (Tjmoutinho/Lactobacillus), a genome-scale metabolic model of Lentilactobacillus parabuchneri: subsystems with one or two reactions
The model file names no subsystems; reactions are grouped by the subsystem or pathway that their identifiers have in BiGG, VMH, KEGG or MetaCyc, so a group may be only a fragment of its pathway.

Benzoate degradation
- NADP + (S)-3-Hydroxybutyryl-CoA <-> NADPH + H+ + Acetoacetyl-CoA in the cytosol. (S)-3-Hydroxybutanoyl-CoA:NADP+ oxidoreductase (EC 1.1.1.157), encoded by (152331_._21_._peg_._1100 or 152331_._21_._peg_._1914 or 152331_._21_._peg_._987) or (152331_._21_._peg_._1100 or 152331_._21_._peg_._1914 or 152331_._21_._peg_._987).
- H+ + 4-Carboxymuconolactone -> CO2 + 3-oxoadipate-enol-lactone in the cytosol. 4-Carboxymuconolactone carboxy-lyase (EC 4.1.1.44), encoded by 152331_._21_._peg_._1644.

Limonene and pinene degradation
- H2O + NAD + trans-2-Methyl-5-isopropylhexa-2,5-dienal <-> NADH + 2 H+ + trans-2-Methyl-5-isopropylhexa-2,5-dienoic acid in the cytosol. trans-2-Methyl-5-isopropylhexa-2,5-dienal dehydrogenase (EC 1.2.1.-), encoded by 152331_._21_._peg_._1434.
- H2O + NAD + cis-2-Methyl-5-isopropylhexa-2,5-dienal <-> NADH + 2 H+ + cis-2-Methyl-5-isopropylhexa-2,5-dienoic acid in the cytosol. cis-2-Methyl-5-isopropylhexa-2,5-dienal dehydrogenase (EC 1.2.1.-), encoded by 152331_._21_._peg_._1434.

S-adenosyl-L-methionine cycle I
- S-Ribosylhomocysteine -> Homocysteine + 4-5-dihydroxy-2-3-pentanedione in the cytosol. S-ribosylhomocysteine lyase (EC 4.4.1.21), encoded by 152331_._21_._peg_._641.

Methane metabolism
- ATP + D-fructose-6-phosphate <-> ADP + H+ + D-fructose-1,6-bisphosphate in the cytosol. ATP:D-fructose-6-phosphate 1-phosphotransferase (EC 2.7.1.11), encoded by 152331_._21_._peg_._1677 or 152331_._21_._peg_._2083.
- H2O + D-fructose-1,6-bisphosphate -> Phosphate + D-fructose-6-phosphate in the cytosol. D-Fructose-1,6-bisphosphate 1-phosphohydrolase (EC 3.1.3.11), encoded by 152331_._21_._peg_._254.

homospermidine biosynthesis
- Putrescine + Spermidine <-> 1,3-Propanediamine + Homospermidine in the cytosol. Spermidine:putrescine 4-aminobutyltransferase (propane-1,3-diamine-forming) (EC 2.5.1.44, 2.5.1.45), encoded by 152331_._21_._peg_._312.

superpathway of (Kdo)2-lipid A biosynthesis
- D-Arabinose5-phosphate <-> D-Ribulose5-phosphate in the cytosol. D-arabinose-5-phosphate aldose-ketose-isomerase (EC 5.3.1.13), encoded by 152331_._21_._peg_._962.

(aminomethyl)phosphonate degradation
- H2O + PPi -> 2 Phosphate + H+ in the cytosol. diphosphate phosphohydrolase (EC 3.6.1.1), encoded by 152331_._21_._peg_._2378.

Tropane, piperidine and pyridine alkaloid biosynthesis
- 2 Putrescine <-> NH3 + Homospermidine in the cytosol. Putrescine:putrescine 4-aminobutyltransferase (ammonia-forming) (EC 2.5.1.44), encoded by 152331_._21_._peg_._312.

beta-Alanine metabolism
- H2O + N-Acetyl-beta-alanine <-> Acetate + beta-Alanine in the cytosol. N-Acetyl-beta-alanine amidohydrolase (EC 3.5.1.21), encoded by 152331_._21_._peg_._1919.
- beta-Alanyl-CoA <-> NH3 + Acrylyl-CoA in the cytosol. beta-alanyl-CoA ammonia-lyase (acryloyl-CoA-forming) (EC 4.3.1.6), encoded by 152331_._21_._peg_._199.

Phosphonate and phosphinate metabolism
- CTP + Ciliatine <-> PPi + H+ + CMPciliatine in the cytosol. CTP:ethanolamine-phosphate cytidylyltransferase (EC 2.7.7.14), encoded by 152331_._21_._peg_._2224.
- Pyruvate + Ciliatine <-> L-Alanine + Phosphonoacetaldehyde in the cytosol. (2-Aminoethyl)phosphonate:pyruvate aminotransferase (EC 2.6.1.37), encoded by 152331_._21_._peg_._1354.

Ascorbate and aldarate metabolism
- D-Mucic acid -> H2O + 5-Dehydro-4-deoxy-D-glucarate in the cytosol. galactarate hydro-lyase (5-dehydro-4-deoxy-D-glucarate-forming) (EC 4.2.1.42), encoded by 152331_._21_._peg_._306.
- Phosphate + H+ + GDP-L-galactose <-> GDP + L-Galactose 1-phosphate in the cytosol. rxn07493 (EC 2.7.7.-, 2.7.7.69), encoded by 152331_._21_._peg_._2434.

Taurine and hypotaurine metabolism
- ATP + Acetate <-> ADP + Acetylphosphate in the cytosol. ATP:acetate phosphotransferase (EC 2.7.2.1, 2.7.2.15), encoded by 152331_._21_._peg_._1308 or 152331_._21_._peg_._2530.
- Phosphate + Acetyl-CoA <-> CoA + Acetylphosphate in the cytosol. acetyl-CoA:phosphate acetyltransferase (EC 2.3.1.8), encoded by 152331_._21_._peg_._2036.

2-deoxy-D-glucose 6-phosphate degradation
- NAD + 2-Deoxy-D-gluconate <-> NADH + H+ + 3-Dehydro-2-deoxy-D-gluconate in the cytosol. 2-deoxy-D-gluconate 3-dehydrogenase (EC 1.1.1.125), encoded by 152331_._21_._peg_._1343 or 152331_._21_._peg_._963 or 152331_._21_._peg_._979.

Inositol phosphate metabolism
- H2O + Inositol 1-phosphate -> Phosphate + L-Inositol in the cytosol. 1D-myo-Inositol 1-phosphate phosphohydrolase (EC 3.1.3.25), encoded by 152331_._21_._peg_._220.
- H2O + Inositol 4-phosphate -> Phosphate + L-Inositol in the cytosol. 1D-myo-Inositol 4-phosphate phosphohydrolase (EC 3.1.3.25), encoded by 152331_._21_._peg_._220.

pyruvate fermentation to opines
- H2O + NAD + beta-Alanopine <-> NADH + Pyruvate + H+ + beta-Alanine in the cytosol. N-(D-1-carboxyethyl)-beta-alanine:NAD+ oxidoreductase (beta-alanine-forming) (EC 1.5.1.26), encoded by 152331_._21_._peg_._2431.

L-proline biosynthesis II (from arginine)
- H2O + 2 H+ + Citrulline <-> CO2 + NH3 + Ornithine in the cytosol. L-Citrulline N5-carbamoyldihydrolase (EC 3.5.1.20), encoded by 152331_._21_._peg_._451 or 152331_._21_._peg_._769.

poly(ribitol phosphate) wall teichoic acid biosynthesis I (B. subtilis)
- UDP-N-acetyl-D-mannosamine + Undecaprenyl diphospho N-acetyl-glucosamine <-> UDP + N-Acetyl-beta-D-mannosaminyl-1,4-N-acetyl-D- glucosaminyldiphosphoundecaprenol in the cytosol. UDP-N-acetyl-D-mannosamine:N-acetyl-beta-D-glucosaminyldiphosphoundecaprenol beta-1,4-N-acetylmannosaminyltransferase (EC 2.4.1.187), encoded by 152331_._21_._peg_._1922.

Steroid biosynthesis
- S-Adenosyl-L-methionine + Cycloartenol <-> S-Adenosyl-homocysteine + H+ + 24-Methylenecycloartanol in the cytosol. rxn07312 (EC 2.1.1.41), encoded by 152331_._21_._peg_._2432.
- S-Adenosyl-L-methionine + Zymosterol <-> S-Adenosyl-homocysteine + H+ + Fecosterol in the cytosol. S-Adenosyl-L-methionine:zymosterol C-methyltransferase (EC 2.1.1.41), encoded by 152331_._21_._peg_._2432.

fructan biosynthesis
- 2 Sucrose <-> D-Glucose + 1F-beta-D-Fructosylsucrose in the cytosol. sucrose:sucrose 1'-beta-D-fructosyltransferase (EC 2.4.1.99), encoded by 152331_._21_._peg_._1923 or 152331_._21_._peg_._367.

glycerol degradation I
- Glycerol [cytosol] <-> Glycerol [extracellular]. glycerol transport in/out via diffusion reversible, encoded by 152331_._21_._peg_._314.

citrate lyase activation
- ATP + Dephospho-CoA <-> Adenine + 2'-(5''-triphosphoribosyl)-3'-dephospho-CoA in the cytosol. ATP:3'-dephospho-CoA 5-triphosphoribosyltransferase (EC 2.4.2.52, 2.7.8.25), encoded by 152331_._21_._peg_._41.

Clavulanic acid biosynthesis
- L-Arginine + Glyceraldehyde3-phosphate <-> Phosphate + H+ + L-N2-(2-Carboxyethyl)arginine in the cytosol. rxn03762 (EC 2.5.1.66), encoded by 152331_._21_._peg_._1829 or 152331_._21_._peg_._31.

Aminobenzoate degradation
- H2O + Benzamide -> NH3 + Benzoate in the cytosol. Acylamide aminohydrolase (EC 3.5.1.4), encoded by 152331_._21_._peg_._1195.

acetyl-CoA fermentation to butanoate II
- NADP + 3-Hydroxybutanoyl-CoA <-> NADPH + 2 H+ + Acetoacetyl-CoA in the cytosol. (S)-3-Hydroxybutanoyl-CoA:NADP+ oxidoreductase (EC 1.1.1.157, 1.1.1.36), encoded by 152331_._21_._peg_._1100 or 152331_._21_._peg_._1914 or 152331_._21_._peg_._987.

Synthesis and degradation of ketone bodies
- H2O + Acetyl-CoA + Acetoacetyl-CoA -> CoA + H+ + HMG-CoA in the cytosol. acetyl-CoA:acetoacetyl-CoA C-acetyltransferase (thioester-hydrolysing, carboxymethyl-forming) (EC 2.3.3.10, 4.1.3.5), encoded by 152331_._21_._peg_._2521.

1,3-propanediol biosynthesis (engineered)
- D-Glucose [extracellular] + H+ [extracellular] <-> D-Glucose [cytosol] + H+ [cytosol]. D-glucose transport in via proton symport, encoded by 152331_._21_._peg_._930.

Arachidonic acid metabolism
- 2 GSH + 15(S)-HPETE <-> H2O + Oxidized glutathione + 15(S)-HETE in the cytosol. Glutathione: 15-HPETE oxidoreductase (EC 1.11.1.9), encoded by 152331_._21_._peg_._688.
- 2 GSH + 5(S)-HPETE <-> H2O + Oxidized glutathione + 5-HETE in the cytosol. Glutathione: 5-HPETE oxidoreductase (EC 1.11.1.9), encoded by 152331_._21_._peg_._688.

Lipoic acid metabolism
- ATP + Lipoate <-> PPi + Lipoyl-AMP in the cytosol. ATP:lipoate adenylyltransferase (EC 2.7.7.63), encoded by 152331_._21_._peg_._1272 or 152331_._21_._peg_._1346 or 152331_._21_._peg_._1564 or 152331_._21_._peg_._529 or 152331_._21_._peg_._531 or 152331_._21_._peg_._692 or 152331_._21_._peg_._955.

Polycyclic aromatic hydrocarbon degradation
- H2O + NAD + 1-Hydroxy-2-naphthaldehyde <-> NADH + 2 H+ + 1-Hydroxy-2-naphthoate in the cytosol. rxn03921 (EC 1.2.1.-), encoded by 152331_._21_._peg_._1434.
- H2O + NAD + o-Formylbenzoic acid <-> NADH + 2 H+ + Phthalate in the cytosol. 2-formylbenzoate:NAD+ oxidoreductase (EC 1.2.1.78), encoded by 152331_._21_._peg_._1434.

Chloroalkane and chloroalkene degradation
- NAD + trans-3-Chloro-2-propene-1-ol <-> NADH + H+ + 3-Chloroallyl aldehyde in the cytosol. trans-3-Chloro-2-propene-1-ol:NAD+ oxidoreductase (EC 1.1.1.1), encoded by 152331_._21_._peg_._1257 or 152331_._21_._peg_._152 or 152331_._21_._peg_._1631 or 152331_._21_._peg_._2020 or 152331_._21_._peg_._2231.
- NAD + cis-3-Chloro-2-propene-1-ol <-> NADH + H+ + cis-3-Chloroallyl aldehyde in the cytosol. cis-3-Chloro-2-propene-1-ol:NAD+ oxidoreductase (EC 1.1.1.1), encoded by 152331_._21_._peg_._1257 or 152331_._21_._peg_._152 or 152331_._21_._peg_._1631 or 152331_._21_._peg_._2020 or 152331_._21_._peg_._2231.

Flavone and flavonol biosynthesis
- S-Adenosyl-L-methionine + Apigenin <-> S-Adenosyl-homocysteine + H+ + Acacetin in the cytosol. S-Adenosyl-L-methionine:5,7,4'-trihydroxyflavone 4'-O-methyltransferase (EC 2.1.1.75), encoded by 152331_._21_._peg_._1637.

Carbon fixation in photosynthetic organisms
- H2O + Sedoheptulose 1,7-bisphosphate -> Phosphate + Sedoheptulose7-phosphate in the cytosol. Sedoheptulose 1,7-bisphosphate 1-phosphohydrolase (EC 3.1.3.11, 3.1.3.37), encoded by 152331_._21_._peg_._254.
- Phosphate + D-fructose-6-phosphate -> H2O + Acetylphosphate + D-Erythrose4-phosphate in the cytosol. D-fructose-6-phosphate D-erythrose-4-phosphate-lyase (adding phosphate; acetyl-phosphate-forming) (EC 4.1.2.22), encoded by 152331_._21_._peg_._1267 or 152331_._21_._peg_._1438 or 152331_._21_._peg_._1439.

rubber biosynthesis
- Isopentenyldiphosphate + Farnesyldiphosphate -> PPi + H+ + trans,trans,cis-Geranylgeranyl diphosphate in the cytosol. Farnesyl diphosphate:Isopentenyl diphosphate farnesyl cistransferase (EC 2.5.1.-), encoded by 152331_._21_._peg_._2507.

Nitrogen metabolism
- H2O + NADP + Nitrite <-> NADPH + H+ + Nitrate in the cytosol. nitrite:NADP+ oxidoreductase (EC 1.7.1.2, 1.7.1.3), encoded by 152331_._21_._peg_._442.

sophoraflavanone G biosynthesis
- DMAPP + Leachianone G <-> PPi + H+ + Sophoraflavanone G in the cytosol. dimethylallyl-diphosphate:leachianone-G 2''-dimethylallyltransferase (EC 2.5.1.71), encoded by 152331_._21_._peg_._2256.

heterolactic fermentation
- NAD + 6-Phospho-D-gluconate <-> NADH + CO2 + D-Ribulose5-phosphate in the cytosol. rxn11040 (EC 1.1.1.343, 1.1.1.44), encoded by 152331_._21_._peg_._1243 or 152331_._21_._peg_._1295.

ATP biosynthesis
- ADP [cytosol] + Phosphate [cytosol] + 4 H+ [extracellular] <-> H2O [cytosol] + ATP [cytosol] + 3 H+ [cytosol]. F(1)-ATPase (EC 3.6.3.14, 7.1.2.2), encoded by 152331_._21_._peg_._33 and 152331_._21_._peg_._34 and 152331_._21_._peg_._35 and 152331_._21_._peg_._36.

D-Alanine metabolism
- L-Alanine <-> D-Alanine in the cytosol. alanine racemase (EC 5.1.1.1), encoded by 152331_._21_._peg_._1838 or 152331_._21_._peg_._2190.
- ATP + 2 D-Alanine -> ADP + Phosphate + H+ + Ala-Ala in the cytosol. D-AlanineD-Alanine ligase (ADP-forming) (EC 6.3.2.4), no gene assigned.

Citrate cycle (TCA cycle)
- L-Malate <-> H2O + Fumarate in the cytosol. (S)-malate hydro-lyase (fumarate-forming) (EC 4.2.1.2), encoded by 152331_._21_._peg_._1122.
- H2O + Acetyl-CoA + Oxaloacetate -> CoA + H+ + Citrate in the cytosol. acetyl-CoA:oxaloacetate C-acetyltransferase (thioester-hydrolysing) (EC 2.3.3.1, 2.3.3.16, 2.3.3.3), encoded by 152331_._21_._peg_._1114.

Lipopolysaccharide biosynthesis
- CTP + KDO -> PPi + H+ + CMP-KDO in the cytosol. CTP:3-deoxy-D-manno-octulosonate cytidylyltransferase (EC 2.7.7.38), encoded by 152331_._21_._peg_._2506.

superpathway of methylglyoxal degradation
- D-Lactate + Ubiquinone-8 -> Pyruvate + Ubiquinol-8 in the cytosol. D-lactate dehydrogenase (EC 1.1.-.-, 1.1.2.4, 1.1.5.-), encoded by 152331_._21_._peg_._1124 or 152331_._21_._peg_._2514 or 152331_._21_._peg_._2598 or 152331_._21_._peg_._698.

dibenzothiophene desulfurization
- H2O + 2'-Hydroxybiphenyl-2-sulfinate <-> Sulfite + 2-Biphenylol in the cytosol. 2'-hydroxybiphenyl-2-sulfinate sulfohydrolase (EC 3.13.1.3), encoded by 152331_._21_._peg_._1592.

lactose degradation II
- H2O + 3-Ketolactose <-> beta-D-Glucose + 3-Keto-beta-D-galactose in the cytosol. 3-Ketolactose galactohydrolase (EC 3.2.1.23), encoded by 152331_._21_._peg_._1610.

Toluene degradation
- NAD + (Hydroxymethylphenyl)succinyl-CoA <-> NADH + H+ + Benzoylsuccinyl-CoA in the cytosol. (3S)-3-Hydroxyacyl-CoA:NAD+ oxidoreductase (EC 1.1.1.35), encoded by 152331_._21_._peg_._1100 or 152331_._21_._peg_._1914 or 152331_._21_._peg_._987.

Carotenoid biosynthesis
- Violaxanthin <-> Neoxanthin in the cytosol. violaxanthin-neoxanthin isomerase (epoxide-opening) (EC 5.3.99.9), encoded by 152331_._21_._peg_._1939 or 152331_._21_._peg_._355.
- 9'-cis-Neoxanthin <-> 9-cis-Violaxanthin in the cytosol. violaxanthin-neoxanthin isomerase (epoxide-opening) (EC 5.3.99.9), encoded by 152331_._21_._peg_._1939 or 152331_._21_._peg_._355.

Cyanoamino acid metabolism
- (Z)-Phenylacetaldehyde oxime <-> H2O + Benzyl cyanide in the cytosol. (Z)-phenylacetaldehyde-oxime hydro-lyase (EC 4.99.1.7), encoded by 152331_._21_._peg_._1838.

Metabolism of xenobiotics by cytochrome P450
- NADH + H+ + Chloral hydrate <-> H2O + NAD + Trichloroethanol in the cytosol. Trichloroethanol:NAD+ oxidoreductase (EC 1.1.1.1), encoded by 152331_._21_._peg_._1257 or 152331_._21_._peg_._152 or 152331_._21_._peg_._1631 or 152331_._21_._peg_._2020 or 152331_._21_._peg_._2231.

Glycosphingolipid biosynthesis - ganglio series
- CMP-N-acetylneuraminate + GM3 <-> CMP + H+ + GD3 in the cytosol. CMP-N-acetylneuraminate:alpha-N-acetylneuraminyl-2,3-beta-D-galactoside alpha-2,8-N-acetylneuraminyltransferase (EC 2.4.99.8), encoded by 152331_._21_._peg_._2338.
- H2O + GM1 <-> Galactose + GM2 in the cytosol. D-Galactosyl-N-acetyl-D-galactosaminyl-(N-acetylneuraminyl)-D- galactosyl-D-glucosylceramide galactohydrolase (EC 3.2.1.23), encoded by 152331_._21_._peg_._1610.

L-methionine salvage from L-homocysteine
- Homocysteine + S-Methyl-L-methionine <-> 2 L-Methionine + H+ in the cytosol. S-methylmethionine homocysteine transmethylase (EC 2.1.1.10), encoded by 152331_._21_._peg_._1092.

Zeatin biosynthesis
- ATP + DMAPP <-> PPi + H+ + Isopentenyl-ATP in the cytosol. 2-Isopentenyl-diphosphate:ATP delta2-isopentenyltransferase (EC 2.5.1.-, 2.5.1.112), encoded by 152331_._21_._peg_._2386.
- ADP + DMAPP <-> PPi + H+ + Isopentenyl-ADP in the cytosol. 2-Isopentenyl-diphosphate:ADP delta2-isopentenyltransferase (EC 2.5.1.-, 2.5.1.112), encoded by 152331_._21_._peg_._2386.

L-lysine biosynthesis V
- NADPH + H+ + N2-Acetyl-L-aminoadipyl-delta-phosphate -> NADP + Phosphate + N2-Acetyl-L-aminoadipate semialdehyde in the cytosol. rxn04658 (EC 1.2.1.-), encoded by 152331_._21_._peg_._1434.

Sesquiterpenoid and triterpenoid biosynthesis
- Farnesyldiphosphate <-> PPi + H+ + alpha-Farnesene in the cytosol. (2E,6E)-farnesyl-diphosphate lyase [(3E,6E)-alpha-farnesene-forming] (EC 4.2.3.46), encoded by 152331_._21_._peg_._747.

Drug metabolism - other enzymes
- PRPP + 5-FU <-> PPi + 5-Fluorouridine monophosphate in the cytosol. 5-fluorouridine monophosphate:diphosphate phospho-alpha-D-ribosyl-transferase (EC 2.4.2.10), encoded by 152331_._21_._peg_._597.
- H2O + H+ + 5'-Deoxy-5-fluorocytidine <-> NH3 + Doxifluridine in the cytosol. 5'-deoxy-5-fluorocytidine aminohydrolase (EC 3.5.4.5), encoded by 152331_._21_._peg_._2335.

Styrene degradation
- H2O + Acrylamide -> NH3 + Acrylate in the cytosol. AMID5 (EC 3.5.1.4), encoded by 152331_._21_._peg_._1195.

C5-Branched dibasic acid metabolism
- CO2 + 2-Oxobutyrate <-> H+ + Methyloxaloacetate in the cytosol. methyloxaloacetate carboxy-lyase (2-oxobutanoate-forming) (EC 4.1.1.3), encoded by 152331_._21_._peg_._2414.
- L-Citramalyl-CoA <-> H2O + Itaconyl-CoA in the cytosol. (3S)-citramalyl-CoA hydro-lyase (itaconyl-CoA-forming) (EC 4.2.1.56), encoded by 152331_._21_._peg_._915.

Tyrosine metabolism
- O2 + 2 p-hydroxyphenylpyruvate <-> 2 CO2 + 2 4-Hydroxyphenylacetate in the cytosol. 4-Hydroxyphenylpyruvate:oxygen oxidoreductase (decarboxylating) (EC 1.2.3.13), encoded by 152331_._21_._peg_._125 or 152331_._21_._peg_._791.
- NAD + 3,4-Dihydroxyphenylethyleneglycol <-> NADH + H+ + 3,4-Dihydroxymandelaldehyde in the cytosol. 3,4-Dihydroxyphenylethyleneglycol:NAD+ oxidoreductase (EC 1.1.1.1), encoded by 152331_._21_._peg_._1257 or 152331_._21_._peg_._152 or 152331_._21_._peg_._1631 or 152331_._21_._peg_._2020 or 152331_._21_._peg_._2231.

sedoheptulose bisphosphate bypass
- ATP + Sedoheptulose7-phosphate <-> ADP + H+ + Sedoheptulose 1,7-bisphosphate in the cytosol. ATP:Sedoheptulose 7-phosphate 1-phosphotransferase (EC 2.7.1.11), encoded by 152331_._21_._peg_._1677 or 152331_._21_._peg_._2083.

pentose phosphate pathway (oxidative branch) I
- NADP + D-glucose-6-phosphate <-> NADPH + H+ + 6-phospho-D-glucono-1-5-lactone in the cytosol. D-glucose-6-phosphate:NADP+ 1-oxidoreductase (EC 1.1.1.363, 1.1.1.49), encoded by 152331_._21_._peg_._1244.

superpathway of pentose and pentitol degradation
- D-Arabinonate <-> H2O + 2-Dehydro-3-deoxy-D-xylonate in the cytosol. D-Arabinonate hydro-lyase (EC 4.2.1.5), encoded by 152331_._21_._peg_._366 or 152331_._21_._peg_._803.

L-isoleucine degradation I
- NAD + CoA + 3MOP -> NADH + CO2 + 2-Methylbutyryl-CoA in the cytosol. (S)-3-methyl-2-oxopentanoate:NAD+ 2-oxidoreductase (CoA-methylbutanoylating) (EC 1.2.1.-, 1.2.1.25), no gene assigned.

L-leucine degradation I
- NAD + CoA + 4MOP -> NADH + CO2 + Isovaleryl-CoA in the cytosol. 4-methyl-2-oxopentanoate:NAD+ oxidoreductase (CoA-mehtylpropanoylating) (EC 1.2.1.25), no gene assigned.

glycine betaine biosynthesis IV (from glycine)
- S-Adenosyl-homocysteine + H+ + BET -> S-Adenosyl-L-methionine + Dimethylglycine in the cytosol. S-adenosyl-L-methionine:N,N-dimethylglycine N-methyltransferase (EC 2.1.1.-, 2.1.1.157, 2.1.1.161), no gene assigned.
- S-Adenosyl-homocysteine + H+ + Dimethylglycine -> S-Adenosyl-L-methionine + Sarcosine in the cytosol. S-adenosyl-L-methionine:sarcosine N-methyltransferase (EC 2.1.1.-, 2.1.1.156, 2.1.1.157), no gene assigned.

enterobacterial common antigen biosynthesis
- UDP-N-acetylglucosamine + Undecaprenylphosphate -> UMP + Undecaprenyl diphospho N-acetyl-glucosamine in the cytosol. UDP-N-acetyl-D-glucosamine:undecaprenyl-phosphate N-acetyl-D-glucosamine phosphotransferase (EC 2.7.8.33), no gene assigned.